One subsystem of EMBL GEMs Neisseria mucosa C102, a genome-scale metabolic model of Neisseria mucosa C102: 127 reactions and 104 genes.
The model file names no subsystems; reactions are grouped by the subsystem or pathway that their identifiers have in BiGG, VMH, KEGG or MetaCyc, so a group may be only a fragment of its pathway.

- Chorismate + L-Glutamine => 4-amino-4-deoxychorismate + L-Glutamate in the cytosol. 4-amino-4-deoxychorismate synthase (EC 2.6.1.85), encoded by WP_003748094.1.
- 4-amino-4-deoxychorismate => 4-Aminobenzoate + H+ + Pyruvate in the cytosol. 4-aminobenzoate synthase (EC 4.1.3.38), encoded by WP_003747285.1 or WP_003748094.1.
- 4-Aminobenzoate + 6-hydroxymethyl-dihydropterin pyrophosphate => Dihydropteroate + Diphosphate in the cytosol. Dihydropteroate synthase (EC 2.5.1.15), encoded by WP_003748413.1.
- ATP + Dihydropteroate + L-Glutamate => ADP + 7,8-Dihydrofolate + H+ + Phosphate in the cytosol. Dihydrofolate synthase (EC 6.3.2.17), encoded by WP_003747224.1.
- 7,8-Dihydrofolate + H+ + NADPH <=> NADP+ + 5,6,7,8-Tetrahydrofolate in the cytosol. Dihydrofolate reductase (EC 1.5.1.3), encoded by WP_003747727.1.
- Glyceraldehyde 3-phosphate + H+ + Pyruvate => CO2 + 1-deoxy-D-xylulose 5-phosphate in the cytosol. 1-deoxy-D-xylulose 5-phosphate synthase (EC 2.2.1.7), encoded by WP_003748896.1.
- 1-deoxy-D-xylulose 5-phosphate + H+ + NADPH => 2-C-methyl-D-erythritol 4-phosphate + NADP+ in the cytosol. 1-deoxy-D-xylulose reductoisomerase (EC 1.1.1.267), encoded by WP_003747901.1.
- 2-C-methyl-D-erythritol 4-phosphate + CTP + H+ => 4-(cytidine 5'-diphospho)-2-C-methyl-D-erythritol + Diphosphate in the cytosol. 2-C-methyl-D-erythritol 4-phosphate cytidylyltransferase (EC 2.7.7.60), encoded by WP_003746946.1.
- 4-(cytidine 5'-diphospho)-2-C-methyl-D-erythritol + ATP => 2-phospho-4-(cytidine 5'-diphospho)-2-C-methyl-D-erythritol + ADP + H+ in the cytosol. 4-(cytidine 5'-diphospho)-2-C-methyl-D-erythritol kinase (EC 2.7.1.148), encoded by WP_003746458.1.
- 2-phospho-4-(cytidine 5'-diphospho)-2-C-methyl-D-erythritol => 2-C-methyl-D-erythritol 2,4-cyclodiphosphate + CMP in the cytosol. 2-C-methyl-D-erythritol 2,4-cyclodiphosphate synthase (EC 4.6.1.12), encoded by WP_003746945.1.
- 2-C-methyl-D-erythritol 2,4-cyclodiphosphate + NADH => 1-hydroxy-2-methyl-2-(E)-butenyl 4-diphosphate + H2O + NAD+ in the cytosol. 2C-methyl-D-erythritol 2,4 cyclodiphosphate dehydratase, encoded by WP_036493699.1.
- H+ + 1-hydroxy-2-methyl-2-(E)-butenyl 4-diphosphate + NADH => Dimethylallyl diphosphate + H2O + NAD+ in the cytosol. 1-hydroxy-2-methyl-2-(E)-butenyl 4-diphosphate reductase (dmpp) (EC 1.17.1.2), encoded by WP_003683643.1 or WP_003748306.1.
- Dimethylallyl diphosphate + Isopentenyl diphosphate => Geranyl diphosphate + Diphosphate in the cytosol. Dimethylallyltranstransferase (EC 2.5.1.1), encoded by WP_003747772.1.
- Geranyl diphosphate + Isopentenyl diphosphate => Farnesyl diphosphate + Diphosphate in the cytosol. Geranyltranstransferase (EC 2.5.1.10), encoded by WP_003747587.1 or WP_003747772.1.
- Farnesyl diphosphate + 5 Isopentenyl diphosphate => All-trans-Octaprenyl diphosphate + 5 Diphosphate in the cytosol. Octaprenyl pyrophosphate synthase (EC 2.5.1.90), encoded by WP_003748423.1.
- 1,4-Dihydroxy-2-naphthoate + All-trans-Octaprenyl diphosphate => 2-Demethylmenaquinone 8 + CO2 + H+ + Diphosphate in the cytosol. 1,4-dihydroxy-2-naphthoate octaprenyltransferase, no gene assigned.
- 2-Demethylmenaquinone 8 + S-Adenosyl-L-methionine => S-Adenosyl-L-homocysteine + H+ + Menaquinone 8 in the cytosol. S-adenosylmethione:2-demethylmenaquinone methyltransferase, encoded by WP_003746386.1.
- L-Aspartate + Menaquinone 8 => H+ + Iminoaspartate + Menaquinol 8 in the cytosol. L-aspartate oxidase, encoded by WP_003747471.1.
- Dihydroxyacetone phosphate + Iminoaspartate => 2 H2O + Phosphate + Quinolinate in the cytosol. Quinolinate synthase (EC 2.5.1.72), encoded by WP_003747473.1.
- 2 H+ + 5-Phospho-alpha-D-ribose 1-diphosphate + Quinolinate => CO2 + Nicotinate D-ribonucleotide + Diphosphate in the cytosol. Nicotinate-nucleotide diphosphorylase (carboxylating) (EC 2.4.2.19), encoded by WP_036493742.1.
- 4-Hydroxybenzoate + All-trans-Octaprenyl diphosphate => 3-Octaprenyl-4-hydroxybenzoate + Diphosphate in the cytosol. Hydroxybenzoate octaprenyltransferase (EC 2.5.1.39), encoded by WP_003747377.1.
- 3-Octaprenyl-4-hydroxybenzoate + H+ => 2-Octaprenylphenol + CO2 in the cytosol. Octaprenyl-hydroxybenzoate decarboxylase (EC 4.1.1.98), encoded by WP_003745807.1 or WP_003748086.1 or (WP_003745807.1 and WP_003748086.1).
- 2-Octaprenylphenol + 0.5 O2 => 2-Octaprenyl-6-hydroxyphenol in the cytosol. 2-Octaprenylphenol hydroxylase, encoded by WP_003748860.1.
- Farnesyl diphosphate + 8 Isopentenyl diphosphate => 8 Diphosphate + Undecaprenyl diphosphate in the cytosol. Undecaprenyl diphosphate synthase (EC 2.5.1, 2.5.1.31, 2.5.1.), encoded by WP_003747895.1.
- H+ + 1-hydroxy-2-methyl-2-(E)-butenyl 4-diphosphate + NADH => H2O + Isopentenyl diphosphate + NAD+ in the cytosol. 1-hydroxy-2-methyl-2-(E)-butenyl 4-diphosphate reductase (ipdp) (EC 1.17.1.2), encoded by WP_003683643.1 or WP_003748306.1.
- 1-deoxy-D-xylulose 5-phosphate + NAD+ + O-Phospho-4-hydroxy-L-threonine => CO2 + H+ + 2 H2O + NADH + Pyridoxine 5'-phosphate + Phosphate in the cytosol. Pyridoxine 5'-phosphate synthase, encoded by WP_003746637.1 and WP_003747951.1.
- O2 + Pyridoxine 5'-phosphate => Hydrogen peroxide + Pyridoxal 5'-phosphate in the cytosol. Pyridoxine 5'-phosphate oxidase (EC 1.4.3.5), encoded by WP_003746168.1 or WP_036493623.1.
- D-Alanine + Pyridoxal 5'-phosphate => Pyridoxamine 5'-phosphate + Pyruvate in the cytosol. D-alanine transaminase, encoded by WP_003746283.1.
- H2O + Pyridoxamine 5'-phosphate => Phosphate + Pyridoxamine in the cytosol. Hypothetical enyme (EC 3.1.3.74), no gene assigned.
- H2O + O2 + Pyridoxamine 5'-phosphate => Hydrogen peroxide + Ammonium + Pyridoxal 5'-phosphate in the cytosol. Pyridoxamine 5'-phosphate oxidase (EC 1.4.3.5), encoded by WP_003746168.1 or WP_036493623.1.
- L-Alanine + Pyridoxal 5'-phosphate => Pyridoxamine 5'-phosphate + Pyruvate in the cytosol. Alanine transaminase, encoded by WP_003746283.1.
- H2O + Pyridoxal 5'-phosphate => Phosphate + Pyridoxal in the cytosol. Pyridoxal 5-phosphate phosphatase (EC 3.1.3.74), encoded by WP_003747399.1.
- ATP + Pyridoxal => ADP + H+ + Pyridoxal 5'-phosphate in the cytosol. Pyridoxal kinase (EC 2.7.1.35), no gene assigned.
- H2O + Pyridoxine 5'-phosphate => Phosphate + Pyridoxine in the cytosol. Pyridoxine 5-phosphate phosphatase (EC 3.1.3.74), encoded by WP_003747399.1.
- ATP + L-Cysteine + 1-deoxy-D-xylulose 5-phosphate + L-Tyrosine => 4-Methyl-5-(2-phosphoethyl)-thiazole + L-Alanine + AMP + CO2 + H+ + H2O + Diphosphate + 4-Hydroxy-benzyl alcohol in the cytosol. Thiazole phosphate synthesis, encoded by WP_003747582.1 or WP_003748158.1.
- 2-Methyl-4-amino-5-hydroxymethylpyrimidine diphosphate + 4-Methyl-5-(2-phosphoethyl)-thiazole + H+ => Diphosphate + Thiamin monophosphate in the cytosol. Thiamine-phosphate diphosphorylase (EC 2.5.1.3), encoded by WP_003748151.1.
- ATP + Thiamin monophosphate => ADP + Thiamine diphosphate in the cytosol. Thiamine-phosphate kinase (EC 2.7.4.16), encoded by WP_003747582.1.
- ATP + L-Cysteine + L-Glutamate => ADP + Gamma-L-Glutamyl-L-cysteine + H+ + Phosphate in the cytosol. Gamma-glutamylcysteine synthetase (EC 6.3.2.2), no gene assigned.
- ATP + Gamma-L-Glutamyl-L-cysteine + Glycine => ADP + Reduced glutathione + H+ + Phosphate in the cytosol. Glutathione synthetase (EC 6.3.2.3), encoded by WP_003745922.1.
- Formaldehyde + Reduced glutathione <=> Hydroxymethylglutathione in the cytosol. Formaldehyde glutathione ligase (spontaneous) (EC 4.4.1.22), spontaneous (no gene).
- Hydroxymethylglutathione + NAD+ <=> S-Formylglutathione + H+ + NADH in the cytosol. Formaldehyde dehydrogenase (EC 1.1.1, 1.1.1.284), encoded by WP_003746247.1.
- S-Formylglutathione + H2O => Formate + Reduced glutathione + H+ in the cytosol. S-Formylglutathione hydralase (EC 3.1.2.12), encoded by WP_003746248.1 or WP_003746449.1.
- Oxidized glutathione + H+ + NADPH <=> 2 Reduced glutathione + NADP+ in the cytosol. Glutathione oxidoreductase (EC 1.8.1.7), no gene assigned.
- ATP + L-Glutamate + TRNA (Glu) => AMP + L-Glutamyl-tRNA(Glu) + Diphosphate in the cytosol. Glutamyl-tRNA synthetase (EC 6.1.1.24), encoded by WP_003747820.1.
- L-Glutamyl-tRNA(Glu) + H+ + NADPH => L-Glutamate 1-semialdehyde + NADP+ + TRNA (Glu) in the cytosol. Glutamyl-tRNA reductase (EC 1.2.1.70), encoded by WP_003748579.1.
- L-Glutamate 1-semialdehyde <=> 5-Amino-4-oxopentanoate in the cytosol. Glutamate-1-semialdehyde aminotransferase (EC 5.4.3.8), encoded by WP_003748823.1.
- 2 5-Amino-4-oxopentanoate => H+ + 2 H2O + Porphobilinogen in the cytosol. Porphobilinogen synthase (EC 4.2.1.24), encoded by WP_003746897.1.
- H2O + 4 Porphobilinogen => Hydroxymethylbilane + 4 Ammonium in the cytosol. Hydroxymethylbilane synthase (EC 4.3.1.8), encoded by WP_003748591.1.
- Hydroxymethylbilane => H2O + Uroporphyrinogen III in the cytosol. Uroporphyrinogen-III synthase (EC 4.2.1.75), no gene assigned.
- 2 S-Adenosyl-L-methionine + Uroporphyrinogen III => 2 S-Adenosyl-L-homocysteine + Dihydrosirohydrochlorin + H+ in the cytosol. Uroporphyrinogen methyltransferase (EC 2.1.1.107), encoded by WP_003746327.1 or WP_003746452.1.
- Dihydrosirohydrochlorin + NAD+ => H+ + NADH + Sirohydrochlorin in the cytosol. Sirohydrochlorin dehydrogenase (NAD) (EC 1.3.1.76), encoded by WP_003746452.1.
- Fe2+ + Sirohydrochlorin => 3 H+ + Siroheme in the cytosol. Sirohydrochlorin ferrochelatase (EC 4.99.1.4), encoded by WP_003746452.1.
- 4 H+ + Uroporphyrinogen III => 4 CO2 + Coproporphyrinogen III in the cytosol. Uroporphyrinogen decarboxylase (uroporphyrinogen III) (EC 4.1.1.37), encoded by WP_003746322.1.
- Coproporphyrinogen III + 2 H+ + O2 => 2 CO2 + 2 H2O + Protoporphyrinogen IX in the cytosol. Coproporphyrinogen oxidase (O2 required) (EC 1.3.3.3), encoded by WP_003746503.1 or WP_003746699.1.
- 1.5 O2 + Protoporphyrinogen IX => 3 H2O + Protoporphyrin in the cytosol. Protoporphyrinogen oxidase (aerobic) (EC 1.3.3.4), encoded by WP_003749054.1 or WP_003749128.1.
- Fe2+ + Protoporphyrin => 2 H+ + Protoheme in the cytosol. Ferrochelatase (EC 4.99.1.1), encoded by WP_003745958.1.
- 2 S-Adenosyl-L-methionine + Coproporphyrinogen III => 2 CO2 + 2 5'-Deoxyadenosine + 2 L-Methionine + Protoporphyrinogen IX in the cytosol. Oxygen Independent coproporphyrinogen-III oxidase (EC 1.3.99.22), encoded by WP_003746998.1 or WP_003748693.1.
- 5'-Deoxyadenosine + H2O => 5'-deoxyribose + Adenine in the cytosol. 5'-deoxyadenosine nuclosidase, encoded by WP_003747243.1.
- L-Glutamate + 2-Oxo-3-hydroxy-4-phosphobutanoate <=> 2-Oxoglutarate + O-Phospho-4-hydroxy-L-threonine in the cytosol. O-Phospho-4-hydroxy-L-threonine:2-oxoglutarate aminotransferase (EC 2.6.1.52), encoded by WP_036493527.1.
- 2-Demethylmenaquinol 8 + S-Adenosyl-L-methionine => S-Adenosyl-L-homocysteine + H+ + Menaquinol 8 in the cytosol. S-adenosylmethione:2-demthylmenaquinole methyltransferase (menaquinone 8) (EC 2.1.1.163), encoded by WP_003746386.1.
- 5-amino-1-(5-phospho-D-ribosyl)imidazole + H2O => 4-Amino-2-methyl-5-phosphomethylpyrimidine + 2 Formate + 4 H+ in the cytosol. 4-amino-2-methyl-5-phosphomethylpyrimidine synthetase, encoded by WP_003747918.1.
- 4-Amino-2-methyl-5-phosphomethylpyrimidine + ATP => 2-Methyl-4-amino-5-hydroxymethylpyrimidine diphosphate + ADP in the cytosol. Phosphomethylpyrimidine kinase (EC 2.7.4.7), encoded by WP_081456514.1.
- 5-amino-1-(5-phospho-D-ribosyl)imidazole + H2O + NAD+ => 4-Amino-2-methyl-5-phosphomethylpyrimidine + 2 Formate + 3 H+ + NADH in the cytosol. 4-amino-2-methyl-5-phosphomethylpyrimidine synthetase, encoded by WP_003747918.1.
- L-Aspartate + H+ => Beta-Alanine + CO2 in the cytosol. Aspartate 1-decarboxylase (EC 4.1.1.15), encoded by WP_003678944.1.
- Beta-Alanine + ATP + (R)-Pantoate => AMP + H+ + (R)-Pantothenate + Diphosphate in the cytosol. Pantothenate synthase (EC 6.3.2.1), encoded by WP_003747200.1.
- ATP + (R)-Pantothenate => D-4'-Phosphopantothenate + ADP + H+ in the cytosol. Pantothenate kinase (EC 2.7.1.33), encoded by WP_003749137.1.
- D-4'-Phosphopantothenate + CTP + L-Cysteine => N-((R)-4-Phosphopantothenoyl)-L-cysteine + CMP + H+ + Diphosphate in the cytosol. Phosphopantothenate-cysteine ligase (EC 6.3.2.5), encoded by WP_003748552.1.
- N-((R)-4-Phosphopantothenoyl)-L-cysteine + H+ => CO2 + Pantetheine 4'-phosphate in the cytosol. Phosphopantothenoylcysteine decarboxylase (EC 4.1.1.36), encoded by WP_003748552.1.
- ATP + H+ + Pantetheine 4'-phosphate => Dephospho-CoA + Diphosphate in the cytosol. Pantetheine-phosphate adenylyltransferase (EC 2.7.7.3), encoded by WP_003748177.1.
- ATP + Dephospho-CoA => ADP + CoA + H+ in the cytosol. Dephospho-CoA kinase (EC 2.7.1.24), encoded by WP_003748310.1.
- L-Aspartate + Ubiquinone-8 => H+ + Iminoaspartate + Ubiquinol-8 in the cytosol. L-aspartate oxidase, encoded by WP_003747471.1.
- L-Aspartate + Fumarate => H+ + Iminoaspartate + Succinate in the cytosol. L-aspartate oxidase (EC 1.5.99), encoded by WP_003747471.1.
- L-Aspartate + O2 => H+ + Hydrogen peroxide + Iminoaspartate in the cytosol. L-aspartate oxidase (EC 1.4.3.16), encoded by WP_003747471.1.
- L-Cysteine + Dethiobiotin => L-Alanine + Biotin + 2 H+ in the cytosol. Biotin synthase (ala-L producing), encoded by WP_003746495.1.
- Dethiobiotin + 2 Sulfur <=> Biotin + Hydrogen sulfide in the cytosol. Biotin synthase (EC 2.8.1.6), no gene assigned.
- S-Adenosyl-L-methionine + Dethiobiotin + Sulfur => Biotin + 5'-Deoxyadenosine + H+ + L-Methionine in the cytosol. Biotin synthase (EC 2.8.1.6), encoded by WP_003746495.1.
- D-Ribulose 5-phosphate => 3,4-dihydroxy-2-butanone 4-phosphate + Formate + H+ in the cytosol. 3,4-Dihydroxy-2-butanone-4-phosphate synthase (EC 4.1.99.12), encoded by WP_003746015.1.
- 4-(1-D-Ribitylamino)-5-aminouracil + 3,4-dihydroxy-2-butanone 4-phosphate => 6,7-Dimethyl-8-(1-D-ribityl)lumazine + 2 H2O + Phosphate in the cytosol. Riboflavin synthase (EC 2.5.1.78), encoded by WP_003747104.1 or WP_003748562.1.
- 2 6,7-Dimethyl-8-(1-D-ribityl)lumazine => 4-(1-D-Ribitylamino)-5-aminouracil + Riboflavin in the cytosol. Riboflavin synthase (EC 2.5.1.9), encoded by WP_003748562.1.
- H+ + NADPH + Riboflavin => NADP+ + Reduced riboflavin in the cytosol. Flavin reductase (EC 1.5.1.41), encoded by WP_003746292.1 or WP_003747262.1 or (WP_003746268.1 and WP_003746273.1).
- H+ + NADH + Riboflavin => NAD+ + Reduced riboflavin in the cytosol. Flavin reductase (NAD) (EC 1.5.1.41), encoded by WP_003746292.1 or WP_003747262.1.
- ATP + Riboflavin => ADP + FMN + H+ in the cytosol. Riboflavin kinase (EC 2.7.1.26), encoded by WP_003747302.1.
- ATP + FMN + H+ => FAD + Diphosphate in the cytosol. FMN adenylyltransferase (EC 2.7.7.2), encoded by WP_003747302.1.
- FMN + H+ + NADH => Reduced FMN + NAD+ in the cytosol. FMN reductase (EC 1.5.1.42), encoded by WP_003745664.1 or WP_003747262.1.
- FMN + H+ + NADPH => Reduced FMN + NADP+ in the cytosol. FMN reductase (EC 1.5.1.39), encoded by WP_003747262.1 or (WP_003746268.1 and WP_003746273.1).
- D-Erythrose 4-phosphate + H2O + NAD+ <=> 4-Phospho-D-erythronate + 2 H+ + NADH in the cytosol. Erythrose 4-phosphate dehydrogenase (EC 1.2.1.72), encoded by WP_003748138.1.
- 4-Phospho-D-erythronate + NAD+ <=> H+ + NADH + 2-Oxo-3-hydroxy-4-phosphobutanoate in the cytosol. Erythronate 4-phosphate (4per) dehydrogenase (EC 1.1.1.290), no gene assigned.
- FAD + H+ + NADH => FADH2 + NAD+ in the cytosol. FAD reductase (EC 1.5.1.45), encoded by WP_003747262.1 or WP_036494023.1.
- FAD + H+ + NADPH => FADH2 + NADP+ in the cytosol. FAD reductase (EC 1.5.1.45), encoded by WP_003746268.1 and WP_003746273.1.
- ATP + GDP => AMP + H+ + Guanosine 3',5'-bis(diphosphate) in the cytosol. GDP diphosphokinase (EC 2.7.6.5), encoded by WP_003745827.1 or WP_003747529.1.
- H2O + Guanosine 3',5'-bis(diphosphate) => GDP + Diphosphate in the cytosol. Guanosine-3',5'-bis(diphosphate) 3'-diphosphatase (EC 3.1.7.2), encoded by WP_003745827.1.
- GTP + H2O => 2-Amino-4-hydroxy-6-(erythro-1,2,3-trihydroxypropyl)dihydropteridine triphosphate + Formate + H+ in the cytosol. GTP cyclohydrolase I (EC 3.5.4.16), encoded by WP_003746484.1 or WP_003748427.1.
- 2-Amino-4-hydroxy-6-(erythro-1,2,3-trihydroxypropyl)dihydropteridine triphosphate + H2O => Dihydroneopterin monophosphate + H+ + Diphosphate in the cytosol. Dihydroneopterin triphosphate pyrophosphatase (EC 3.6.1.67), encoded by WP_003745637.1 or WP_003746264.1 or WP_003746642.1 or WP_003747493.1 or WP_003747830.1.
- Dihydroneopterin monophosphate + H2O => Dihydroneopterin + Phosphate in the cytosol. Dihydroneopterin monophosphate dephosphorylase (EC 3.6.1.-), encoded by WP_003745637.1 or WP_003747493.1 or WP_003747830.1.
- Dihydroneopterin <=> 6-hydroxymethyl dihydropterin + Glycolaldehyde in the cytosol. Dihydroneopterin aldolase reversible (EC 4.1.2.25), encoded by WP_003747214.1.
- 6-hydroxymethyl dihydropterin + ATP => 6-hydroxymethyl-dihydropterin pyrophosphate + AMP + H+ in the cytosol. 6-hydroxymethyl-dihydropterin pyrophosphokinase (EC 2.7.6.3), encoded by WP_003745907.1.
- GTP + 3 H2O => 2,5-Diamino-6-(ribosylamino)-4-(3H)-pyrimidinone 5'-phosphate + Formate + 2 H+ + Diphosphate in the cytosol. GTP cyclohydrolase II (25drapp) (EC 3.5.4.25), encoded by WP_003746015.1 or WP_003747497.1.
- 2,5-Diamino-6-(ribosylamino)-4-(3H)-pyrimidinone 5'-phosphate + H+ + H2O => 5-Amino-6-(5'-phosphoribosylamino)uracil + Ammonium in the cytosol. Diaminohydroxyphosphoribosylaminopryrimidine deaminase (25drapp) (EC 3.5.4.26), encoded by WP_003748981.1.
- 5-Amino-6-(5'-phosphoribosylamino)uracil + H+ + NADPH => 5-Amino-6-(5'-phosphoribitylamino)uracil + NADP+ in the cytosol. 5-amino-6-(5-phosphoribosylamino)uracil reductase (EC 1.1.1.193), encoded by WP_003748981.1.
- 5-Amino-6-(5'-phosphoribitylamino)uracil + H2O => 4-(1-D-Ribitylamino)-5-aminouracil + Phosphate in the cytosol. Pyrimidine phosphatase (EC 3.1.3.-), no gene assigned.
- ATP + GTP => AMP + Guanosine 3'-diphosphate 5'-triphosphate + H+ in the cytosol. GTP diphosphokinase (EC 2.7.6.5), encoded by WP_003747529.1.
- Guanosine 3'-diphosphate 5'-triphosphate + H2O => GTP + Diphosphate in the cytosol. Guanosine 3'-diphosphate 5'-triphosphate 3'-diphosphatase (EC 3.1.7.2), encoded by WP_003745827.1.
- Guanosine 3'-diphosphate 5'-triphosphate + H2O => H+ + Phosphate + Guanosine 3',5'-bis(diphosphate) in the cytosol. Guanosine-5'-triphosphate,3'-diphosphate diphosphatase (EC 3.6.1.40), encoded by WP_003746172.1.
- H+ + Octanoyl-ACP (n-C8:0ACP) => Acyl carrier protein + Octanoate (protein bound) in the cytosol. Lipoyl(octanoyl) transferase, encoded by WP_003746892.1.
- [4Fe-4S] iron-sulfur cluster + 2 S-Adenosyl-L-methionine + H+ + NAD+ + Octanoate (protein bound) => [2Fe-2S] iron-sulfur cluster + 2 5'-Deoxyadenosine + 2 Fe2+ + Lipoate (protein bound) + 2 L-Methionine + NADH in the cytosol. Lipoate synthase, encoded by WP_003746895.1.
- [2Fe-2S] iron-sulfur cluster + S-Adenosyl-L-methionine + Dethiobiotin => [2Fe-1S] desulfurated iron-sulfur cluster + Biotin + 5'-Deoxyadenosine + H+ + L-Methionine in the cytosol. Biotin synthase, encoded by WP_003746495.1.
- [2Fe-1S] desulfurated iron-sulfur cluster + IscS with bound sulfur + IscU scaffold protein => 4 H+ + IscS sulfur acceptor protein + IscU with bound [2Fe-2S] cluster in the cytosol. ISC [2Fe-2S] regeneration, encoded by WP_003746470.1 and WP_003746474.1.
- L-Cysteine + IscS sulfur acceptor protein => L-Alanine + IscS with bound sulfur in the cytosol. ISC Cysteine desulfuration, encoded by WP_003746474.1.
- FADH2 + 2 Fe2+ + 2 IscS with bound sulfur + IscU with bound [2Fe-2S] cluster => FAD + 6 H+ + 2 IscS sulfur acceptor protein + IscU with two bound [2Fe-2S] clusters in the cytosol. ISC [2Fe-2S] Synthesis II, encoded by WP_003746470.1 and WP_003746474.1 and WP_003748229.1.
- FADH2 + 2 H+ + IscU with two bound [2Fe-2S] clusters => FAD + IscU with bound [4Fe-4S] cluster in the cytosol. ISC [4Fe-4S] Reduction, encoded by WP_003746470.1.
- 4 H+ + IscU with bound [4Fe-4S] cluster => [4Fe-4S] iron-sulfur cluster + IscU scaffold protein in the cytosol. ISC [4Fe-4S] Transfer, encoded by WP_003685774.1 and WP_003746470.1.
- 2 [4Fe-4S] iron-sulfur cluster + 2 H+ + Hydrogen peroxide => 2 [3Fe-4S] damaged iron-sulfur cluster + 2 Fe3+ + 2 H2O in the cytosol. Iron-sulfur cluster damage (peroxide, spontaneous), spontaneous (no gene).
- [3Fe-4S] damaged iron-sulfur cluster + Fe2+ => [4Fe-4S] iron-sulfur cluster in the cytosol. Iron-sulfur cluster repair, encoded by WP_003747126.1.
- FADH2 + 2 Fe3+ => FAD + 2 Fe2+ + 2 H+ in the cytosol. Fe(III) reduction, encoded by WP_003747262.1.
- 4 H+ + IscU with bound [2Fe-2S] cluster => [2Fe-2S] iron-sulfur cluster + IscU scaffold protein in the cytosol. ISC [2Fe-2S] Transfer, encoded by WP_003685774.1 and WP_003746470.1.
- 3-Methyl-2-oxobutanoate + H2O + 5,10-Methylenetetrahydrofolate => 2-Dehydropantoate + 5,6,7,8-Tetrahydrofolate in the cytosol. 3-methyl-2-oxobutanoate hydroxymethyltransferase (EC 2.1.2.11), encoded by WP_003747202.1.
- 2-Dehydropantoate + H+ + NADPH => NADP+ + (R)-Pantoate in the cytosol. 2-dehydropantoate 2-reductase (EC 1.1.1.169), no gene assigned.
- H2O + NAD+ => AMP + 2 H+ + NMN in the cytosol. NAD diphosphatase (EC 3.6.1.9), encoded by WP_003747289.1.
- ATP + H+ + NMN => NAD+ + Diphosphate in the cytosol. Nicotinamide-nucleotide adenylyltransferase (EC 2.7.7.18), encoded by WP_003749340.1.
- ATP + NAD+ => ADP + H+ + NADP+ in the cytosol. NAD kinase (EC 2.7.1.23), encoded by WP_003746351.1.
- H2O + NAD+ => ADPribose + H+ + Nicotinamide in the cytosol. NAD nucleosidase (EC 3.5.1.-), no gene assigned.
- H2O + Nicotinamide => Nicotinate + Ammonium in the cytosol. Nicotinamidase (EC 3.5.1.19), encoded by WP_003745704.1 or WP_003747747.1.
- ATP + H2O + Nicotinate + 5-Phospho-alpha-D-ribose 1-diphosphate => ADP + Nicotinate D-ribonucleotide + Phosphate + Diphosphate in the cytosol. Nicotinic acid mononucleotide pyrophosphorylase (EC 6.3.4.21), encoded by WP_003748437.1.
- ATP + Deamino-NAD+ + Ammonium => AMP + H+ + NAD+ + Diphosphate in the cytosol. NAD synthase (nh3) (EC 6.3.1.5), encoded by WP_003747146.1.
- H2O + NMN => Phosphate + N Ribosylnicotinamide C11H15N2O5 in the extracellular space. Nmn hydrolysis (EC 3.1.3.5), encoded by WP_003746268.1.
- O-Succinylbenzoyl-CoA => CoA + 1,4-Dihydroxy-2-naphthoate in the cytosol. Naphthoate synthase (EC 4.1.3.36), no gene assigned.
- ATP + N Ribosylnicotinamide C11H15N2O5 => ADP + H+ + NMN in the cytosol. Ribosylnicotinamide kinase (EC 2.7.1.22), no gene assigned.

Subsystem: Cofactor and Prosthetic Group Biosynthesis